One subsystem of ah1_transposed_filled_constrained (YahyaFarooqi/AntiGEM), a genome-scale metabolic model of Bacillus subtilis subsp. subtilis str. 168: 3 reactions and 4 genes.
The model file names no subsystems; reactions are grouped by the subsystem or pathway that their identifiers have in BiGG, VMH, KEGG or MetaCyc, so a group may be only a fragment of its pathway.

- 4-Methyl-2-oxopentanoate + Coenzyme A + Nicotinamide adenine dinucleotide <-> CO2 + Isovaleryl-CoA + Nicotinamide adenine dinucleotide - reduced in the cytosol. 2-oxoisovalerate dehydrogenase (acylating; 4-methyl-2-oxopentaoate) (EC 1.2.1.25), encoded by bkdAA [BSU24050] and bkdAB [BSU24040] and bkdB [BSU24030] and lpdV [BSU24060].
- 3-Methyl-2-oxobutanoate + Coenzyme A + Nicotinamide adenine dinucleotide -> CO2 + Isobutyryl-CoA + Nicotinamide adenine dinucleotide - reduced in the cytosol. 2-oxoisovalerate dehydrogenase (acylating; 3-methyl-2-oxobutanoate) (EC 1.2.1.25), encoded by bkdAA [BSU24050] and bkdAB [BSU24040] and bkdB [BSU24030] and lpdV [BSU24060].
- (S)-3-Methyl-2-oxopentanoate + Coenzyme A + Nicotinamide adenine dinucleotide -> 2-Methylbutanoyl-CoA + CO2 + Nicotinamide adenine dinucleotide - reduced in the cytosol. 2-oxoisovalerate dehydrogenase (acylating; 3-methyl-2-oxopentanoate) (EC 1.2.1.25), encoded by bkdAA [BSU24050] and bkdAB [BSU24040] and bkdB [BSU24030] and lpdV [BSU24060].

Genes: bkdAA, bkdAB, bkdB, lpdV

Subsystem: Valine, leucine and isoleucine degradation